One subsystem of metaCyc (sthiele/pyasp), a genome-scale metabolic model of an organism or community that the file does not name: 5 reactions.
The model file names no subsystems; reactions are grouped by the subsystem or pathway that their identifiers have in BiGG, VMH, KEGG or MetaCyc, so a group may be only a fragment of its pathway.

1. (+)-germacrene D synthase
   (2E,6E)-farnesyl diphosphate: C15H25O7P2 <=> (+)-germacrene D: C15H24 + diphosphate: HO7P2  (CCO-CYTOSOL)

2. 2-trans,6-trans-farnesyl-diphosphate diphosphate-lyase
   (2E,6E)-farnesyl diphosphate: C15H25O7P2 <=> germacrene A: C15H24 + diphosphate: HO7P2  (CCO-CYTOSOL)

3. (2E,6E)-Farnesyl-diphosphate diphosphate-lyase
   (2E,6E)-farnesyl diphosphate: C15H25O7P2 <=> (E,E)-germacrene B: C15H24 + diphosphate: HO7P2  (CCO-CYTOSOL)

4. (2E,6E)-farnesyl-diphosphate diphosphate-lyase (germacrene-C-forming)
   (2E,6E)-farnesyl diphosphate: C15H25O7P2 <=> germacrene C: C15H24 + diphosphate: HO7P2  (CCO-CYTOSOL)

5. 2-trans,6-trans-farnesyl-diphosphate diphosphate-lyase
   (2E,6E)-farnesyl diphosphate: C15H25O7P2 <=> (-)-germacrene D: C15H24 + diphosphate: HO7P2  (CCO-CYTOSOL)

Subsystem: germacrene biosynthesis